Path2Models BMID000000142617: Phenylpropanoid biosynthesis
Organism: Roseburia intestinalis M50/1
1 reaction and 8 genes.
The model assigns no subsystems; reactions are grouped by the KEGG pathway of their KEGG reaction, so a group may be only a fragment of its pathway. Arrows are two-way because the pipeline did not curate directions.

- H2O + cis-beta-D-glucosyl-2-hydroxycinnamate <=> cis-2-coumarate + D-glucopyranose in the intracellular. beta-D-Glucosyl-2-coumarinate glucohydrolase (EC 3.2.1.21), encoded by ROI_00400 or ROI_00440 or ROI_01160 or ROI_01170 or ROI_06530 or ROI_27260 or ROI_32360 or ROI_37790.